Salinibacter_ruber_DSM_13855_SEED_model (yw595/SEED): Threonine degradation
Organism: Salinibacter ruber DSM 13855
3 reactions and 3 genes.

1. L-Threonine acetaldehyde-lyase (rxn00541), EC 4.1.2.5
   L-Threonine <-> Glycine + Acetaldehyde  (cytosol)
   Genes: peg.1341

2. Succinyl-CoA:glycine C-succinyl-transferase(decarboxylating) (rxn00274), EC 2.3.1.37
   Acetyl-CoA + Glycine <-> CoA + L-2-Amino-acetoacetate  (cytosol)
   Genes: peg.347

3. L-Threonine:NAD+ oxidoreductase (rxn01068), EC 1.1.1.103
   NAD + L-Threonine <-> NADH + H+ + L-2-Amino-acetoacetate  (cytosol)
   Genes: peg.348